Pathway: 2-Oxocarboxylic acid metabolism - Natrialba magadii
KEGG pathway nmg01210
Organism: Natrialba magadii (Prokaryotes > Archaea > Methanobacteriota > Natrialba)
Derived from the reference map by orthology, which does not show that the pathway is active here.
Class: Pathway map

2-Oxocarboxylic acids, also called 2-oxo acids and alpha-keto acids, are the most elementary set of metabolites that includes pyruvate (2-oxopropanoate), 2-oxobutanoate, oxaloacetate (2-oxosuccinate) and 2-oxoglutarate. This diagram illustrates the architecture of chain extension and modification reaction modules for 2-oxocarboxylic acids. The chain extension module RM001 is a tricarboxylic pathway where acetyl-CoA derived carbon is used to extend the chain length by one. The chain modification modules RM002 (including RM032) and RM033, together with a reductive amination step (RC00006 or RC00036), generate basic and branched-chain amino acids, respectively. The modification module RM030 is used in the biosynthesis of glucosinolates, a class of plant secondary metabolites, for conversion to oxime followed by addition of thio-glucose moiety. Furthermore, the chain extension from 2-oxoadipate to 2-oxosuberate is followed by coenzyme B biosynthesis in methonogenic archaea.

Valine/isoleucine biosynthesis, pyruvate => valine / 2-oxobutanoate => isoleucine (module M00019, complete in this genome)
(1) Pyruvate => (S)-2-Acetolactate. (S)-2-Acetolactate + CO2 <=> 2 Pyruvate (R00226, EC 2.2.1.6). Catalysed by acetolactate synthase I/II/III large subunit: ilvB1 (Nmag_0905), Nmag_2521, ilvB2 (Nmag_3903); acetolactate synthase I/III small subunit: ilvN (Nmag_0904).
(2) (S)-2-Acetolactate <=> 3-Hydroxy-3-methyl-2-oxobutanoic acid (R05071, EC 1.1.1.86). Catalysed by ketol-acid reductoisomerase: ilvC (Nmag_0903).
(3) 3-Hydroxy-3-methyl-2-oxobutanoic acid => (R)-2,3-Dihydroxy-3-methylbutanoate. (R)-2,3-Dihydroxy-3-methylbutanoate + NADP+ <=> 3-Hydroxy-3-methyl-2-oxobutanoic acid + NADPH + H+ (R04440, EC 1.1.1.86). Catalysed by ketol-acid reductoisomerase: ilvC.
Alternative to steps 2-3: (S)-2-Acetolactate => (R)-2,3-Dihydroxy-3-methylbutanoate. (R)-2,3-Dihydroxy-3-methylbutanoate + NADP+ <=> (S)-2-Acetolactate + NADPH + H+ (R04439, EC 1.1.1.86). Catalysed by ketol-acid reductoisomerase: ilvC.
(4) (R)-2,3-Dihydroxy-3-methylbutanoate => 3-Methyl-2-oxobutanoic acid. (R)-2,3-Dihydroxy-3-methylbutanoate <=> 3-Methyl-2-oxobutanoic acid + H2O (R04441, EC 4.2.1.9). Catalysed by dihydroxy-acid dehydratase: ilvD (Nmag_0624).
(5) 3-Methyl-2-oxobutanoic acid <=> L-Valine. L-Valine + 2-Oxoglutarate <=> 3-Methyl-2-oxobutanoic acid + L-Glutamate (R01214, EC 2.6.1.42). Catalysed by branched-chain amino acid aminotransferase: ilvE (Nmag_0947), pabC (Nmag_2794).
(6) New starting compound: 2-Oxobutanoate => (S)-2-Aceto-2-hydroxybutanoate. Pyruvate + 2-Oxobutanoate <=> (S)-2-Aceto-2-hydroxybutanoate + CO2 (R08648, EC 2.2.1.6). Catalysed by acetolactate synthase I/II/III large subunit: ilvB1, Nmag_2521, ilvB2; acetolactate synthase I/III small subunit: ilvN.
(7) (S)-2-Aceto-2-hydroxybutanoate <=> (R)-3-Hydroxy-3-methyl-2-oxopentanoate (R05069, EC 1.1.1.86). Catalysed by ketol-acid reductoisomerase: ilvC.
(8) (R)-3-Hydroxy-3-methyl-2-oxopentanoate => (R)-2,3-Dihydroxy-3-methylpentanoate. (R)-2,3-Dihydroxy-3-methylpentanoate + NADP+ <=> (R)-3-Hydroxy-3-methyl-2-oxopentanoate + NADPH + H+ (R05068, EC 1.1.1.86). Catalysed by ketol-acid reductoisomerase: ilvC.
(9) (R)-2,3-Dihydroxy-3-methylpentanoate => (S)-3-Methyl-2-oxopentanoic acid. (R)-2,3-Dihydroxy-3-methylpentanoate <=> (S)-3-Methyl-2-oxopentanoic acid + H2O (R05070, EC 4.2.1.9). Catalysed by dihydroxy-acid dehydratase: ilvD.
(10) (S)-3-Methyl-2-oxopentanoic acid <=> L-Isoleucine. L-Isoleucine + 2-Oxoglutarate <=> (S)-3-Methyl-2-oxopentanoic acid + L-Glutamate (R02199, EC 2.6.1.42). Catalysed by branched-chain amino acid aminotransferase: ilvE, pabC.

Citrate cycle, first carbon oxidation, oxaloacetate => 2-oxoglutarate (module M00010, complete in this genome)
(1) Oxaloacetate + Acetyl-CoA => Citrate. Citrate + CoA <=> Acetyl-CoA + H2O + Oxaloacetate (R00351, EC 2.3.3.1, 2.3.3.5). Catalysed by citrate synthase: citZ1 (Nmag_1476), citZ3 (Nmag_2420), citZ2 (Nmag_2423).
(2) Citrate => Isocitrate. Citrate <=> cis-Aconitate + H2O (R01325, EC 4.2.1.3). Catalysed by aconitate hydratase: Nmag_1336, citB2 (Nmag_2989). Then: Isocitrate <=> cis-Aconitate + H2O (R01900, EC 4.2.1.3). Catalysed by aconitate hydratase: Nmag_1336, citB2. Alternatively: Citrate <=> Isocitrate (R01324, EC 4.2.1.3). Catalysed by aconitate hydratase: Nmag_1336, citB2.
(3) Isocitrate => 2-Oxoglutarate. Isocitrate + NADP+ <=> Oxalosuccinate + NADPH + H+ (R01899, EC 1.1.1.42). Catalysed by isocitrate dehydrogenase: icd (Nmag_2939). Then: Oxalosuccinate <=> 2-Oxoglutarate + CO2 (R00268, EC 1.1.1.42). Catalysed by isocitrate dehydrogenase: icd. Alternatively: Isocitrate + NADP+ <=> 2-Oxoglutarate + CO2 + NADPH + H+ (R00267, EC 1.1.1.42). Catalysed by isocitrate dehydrogenase: icd.

Ornithine biosynthesis, mediated by LysW, glutamate => ornithine (module M00763, complete in this genome)
(1) L-Glutamate => LysW-L-glutamate. L-Glutamate + alpha-Aminoadipate carrier protein LysW + ATP <=> LysW-L-glutamate + ADP + Orthophosphate (R10929, EC 6.3.2.60). Catalysed by glutamate---[amino group carrier protein] ligase: argX (Nmag_1761).
(2) LysW-L-glutamate => LysW-L-glutamyl 5-phosphate. LysW-L-glutamate + ATP <=> LysW-L-glutamyl 5-phosphate + ADP (R10930, EC 2.7.2.19). Catalysed by [amino group carrier protein]-L-2-aminoadipate/L-glutamate 6-kinase: argB (Nmag_1759).
(3) LysW-L-glutamyl 5-phosphate => LysW-L-glutamate 5-semialdehyde. LysW-L-glutamyl 5-phosphate + NADPH + H+ <=> LysW-L-glutamate 5-semialdehyde + NADP+ + Orthophosphate (R10931, EC 1.2.1.106). Catalysed by [amino group carrier protein]-6-phospho-L-2-aminoadipate/5-phospho-L-glutamate reductase: argC (Nmag_1760).
(4) LysW-L-glutamate 5-semialdehyde => LysW-L-ornithine. LysW-L-glutamate 5-semialdehyde + L-Glutamate <=> LysW-L-ornithine + 2-Oxoglutarate (R10932, EC 2.6.1.-). Catalysed by [amino-group carrier protein]-gamma-(L-lysyl/L-ornithyl)-L-glutamate aminotransferase: argD (Nmag_1758).
(5) LysW-L-ornithine => L-Ornithine. LysW-L-ornithine + H2O <=> L-Ornithine + alpha-Aminoadipate carrier protein LysW (R10933, EC 3.5.1.132). Catalysed by [amino group carrier protein]-lysine/ornithine hydrolase: argE (Nmag_1757).

Isoleucine biosynthesis, pyruvate => 2-oxobutanoate (module M00535, complete in this genome)
(1) Pyruvate => (R)-2-Methylmalate. Acetyl-CoA + Pyruvate + H2O <=> (R)-2-Methylmalate + CoA (R07399, EC 2.3.3.21). Catalysed by (R)-citramalate synthase: leuA2 (Nmag_0476).
(2) (R)-2-Methylmalate => 2-Methylmaleate. (R)-2-Methylmalate <=> 2-Methylmaleate + H2O (R03896, EC 4.2.1.35). Catalysed by 3-isopropylmalate/(R)-2-methylmalate dehydratase large subunit: leuC (Nmag_0901); 3-isopropylmalate/(R)-2-methylmalate dehydratase small subunit: leuD (Nmag_0900).
(3) 2-Methylmaleate => D-erythro-3-Methylmalate. 2-Methylmaleate + H2O <=> D-erythro-3-Methylmalate (R03898, EC 4.2.1.35). Catalysed by 3-isopropylmalate/(R)-2-methylmalate dehydratase large subunit: leuC; 3-isopropylmalate/(R)-2-methylmalate dehydratase small subunit: leuD.
(4) D-erythro-3-Methylmalate => 2-Oxobutanoate. 2-Oxobutanoate + CO2 + NADH + H+ <=> D-erythro-3-Methylmalate + NAD+ (R00994, EC 1.1.1.85). Catalysed by 3-isopropylmalate dehydrogenase: leuB (Nmag_0898).

Leucine biosynthesis, 2-oxoisovalerate => 2-oxoisocaproate (module M00432, complete in this genome)
(1) 3-Methyl-2-oxobutanoic acid + Acetyl-CoA => alpha-Isopropylmalate. alpha-Isopropylmalate + CoA <=> Acetyl-CoA + 3-Methyl-2-oxobutanoic acid + H2O (R01213, EC 2.3.3.13). Catalysed by 2-isopropylmalate synthase: leuA1 (Nmag_0906).
(2) alpha-Isopropylmalate => (2R,3S)-3-Isopropylmalate. alpha-Isopropylmalate <=> 2-Isopropylmaleate + H2O (R03968, EC 4.2.1.33). Catalysed by 3-isopropylmalate/(R)-2-methylmalate dehydratase large subunit: leuC; 3-isopropylmalate/(R)-2-methylmalate dehydratase small subunit: leuD. Then: (2R,3S)-3-Isopropylmalate <=> 2-Isopropylmaleate + H2O (R04001, EC 4.2.1.33). Catalysed by 3-isopropylmalate/(R)-2-methylmalate dehydratase large subunit: leuC; 3-isopropylmalate/(R)-2-methylmalate dehydratase small subunit: leuD.
(3) (2R,3S)-3-Isopropylmalate => 4-Methyl-2-oxopentanoate. (2R,3S)-3-Isopropylmalate + NAD+ <=> (2S)-2-Isopropyl-3-oxosuccinate + NADH + H+ (R04426, EC 1.1.1.85). Catalysed by 3-isopropylmalate dehydrogenase: leuB. Then: 4-Methyl-2-oxopentanoate + CO2 <=> (2S)-2-Isopropyl-3-oxosuccinate (R01652). Non-enzymatic.

Lysine biosynthesis, mediated by LysW, 2-aminoadipate => lysine (module M00031, partly present)
(1) L-2-Aminoadipate => LysW-gamma-L-alpha-aminoadipate. Reaction R09775. No gene is listed for this step.
(2) LysW-gamma-L-alpha-aminoadipate => LysW-gamma-L-alpha-aminoadipyl 6-phosphate. LysW-gamma-L-alpha-aminoadipate + ATP <=> LysW-gamma-L-alpha-aminoadipyl 6-phosphate + ADP (R09776, EC 2.7.2.17). Catalysed by [amino group carrier protein]-L-2-aminoadipate/L-glutamate 6-kinase: argB.
(3) LysW-gamma-L-alpha-aminoadipyl 6-phosphate => LysW-gamma-L-alpha-aminoadipate 6-semialdehyde. LysW-gamma-L-alpha-aminoadipyl 6-phosphate + NADPH + H+ <=> LysW-gamma-L-alpha-aminoadipate 6-semialdehyde + NADP+ + Orthophosphate (R09777, EC 1.2.1.103). Catalysed by [amino group carrier protein]-6-phospho-L-2-aminoadipate/5-phospho-L-glutamate reductase: argC.
(4) LysW-gamma-L-alpha-aminoadipate 6-semialdehyde => LysW-gamma-L-lysine. LysW-gamma-L-alpha-aminoadipate 6-semialdehyde + L-Glutamate <=> LysW-gamma-L-lysine + 2-Oxoglutarate (R09778, EC 2.6.1.118). Catalysed by [amino-group carrier protein]-gamma-(L-lysyl/L-ornithyl)-L-glutamate aminotransferase: argD.
(5) LysW-gamma-L-lysine => L-Lysine. LysW-gamma-L-lysine + H2O <=> L-Lysine + alpha-Aminoadipate carrier protein LysW (R09779, EC 3.5.1.130). Catalysed by [amino group carrier protein]-lysine/ornithine hydrolase: argE.

Ectoine biosynthesis, aspartate => ectoine (module M00033, partly present)
(1) L-Aspartate => 4-Phospho-L-aspartate. ATP + L-Aspartate <=> ADP + 4-Phospho-L-aspartate (R00480, EC 2.7.2.4). Catalysed by aspartate kinase: lysC (Nmag_1935).
(2) 4-Phospho-L-aspartate => L-Aspartate 4-semialdehyde. L-Aspartate 4-semialdehyde + Orthophosphate + NADP+ <=> 4-Phospho-L-aspartate + NADPH + H+ (R02291, EC 1.2.1.11). Catalysed by aspartate-semialdehyde dehydrogenase: asd (Nmag_0032).
(3) L-Aspartate 4-semialdehyde => L-2,4-Diaminobutanoate. L-Glutamate + L-Aspartate 4-semialdehyde <=> 2-Oxoglutarate + L-2,4-Diaminobutanoate (R06977, EC 2.6.1.76). Catalysed by diaminobutyrate-2-oxoglutarate transaminase: Nmag_3784, Nmag_3950.
(4) L-2,4-Diaminobutanoate => N(gamma)-Acetyldiaminobutyrate. Reaction R06978. No gene is listed for this step.
(5) N(gamma)-Acetyldiaminobutyrate => Ectoine. Reaction R06979. No gene is listed for this step.

Further reactions
N-Acetylornithine => L-Ornithine. N-Acetylornithine + H2O <=> Acetate + L-Ornithine (R00669, EC 3.5.1.16). Catalysed by acetylornithine deacetylase: Nmag_0080, Nmag_0094, Nmag_0095, Nmag_0097, Nmag_1541.
Links 2-Oxoglutarate + L-Phenylalanine and L-Glutamate + Phenylpyruvate. L-Phenylalanine + 2-Oxoglutarate <=> Phenylpyruvate + L-Glutamate (R00694, EC 2.6.1.1). Catalysed by aspartate aminotransferase: aspC2 (Nmag_0545), aspC4 (Nmag_1119), aspC3 (Nmag_3263).
Links 2-Oxoglutarate + L-Tyrosine and L-Glutamate + 3-(4-Hydroxyphenyl)pyruvate. L-Tyrosine + 2-Oxoglutarate <=> 3-(4-Hydroxyphenyl)pyruvate + L-Glutamate (R00734, EC 2.6.1.1). Catalysed by aspartate aminotransferase: aspC2, aspC4, aspC3.
2-Oxoglutarate => Succinyl-CoA. 2 Reduced ferredoxin + Succinyl-CoA + CO2 + 2 H+ <=> 2 Oxidized ferredoxin + 2-Oxoglutarate + CoA (R01197, EC 1.2.7.11, 1.2.7.3). Catalysed by 2-oxoglutarate/2-oxoacid ferredoxin oxidoreductase subunit alpha: korA (Nmag_0550); 2-oxoglutarate/2-oxoacid ferredoxin oxidoreductase subunit beta: korB (Nmag_0549).
2-Oxoglutarate => Succinyl-CoA. 2-Oxoglutarate + CoA + NAD+ <=> Succinyl-CoA + CO2 + NADH + H+ (R08549, EC 1.2.1.105). Catalysed by dihydrolipoyl dehydrogenase: lpdA1 (Nmag_1665).
2-Oxoadipate => Glutaryl-CoA. 2-Oxoadipate + CoA + NAD+ <=> Glutaryl-CoA + CO2 + NADH + H+ (R01933, EC 1.2.1.-). Catalysed by dihydrolipoyl dehydrogenase: lpdA1.
2-Oxoadipate <=> L-2-Aminoadipate. L-2-Aminoadipate + 2-Oxoglutarate <=> 2-Oxoadipate + L-Glutamate (R01939, EC 2.6.1.39). Catalysed by 2-aminoadipate transaminase: Nmag_0093.
Pyruvate => Acetyl-CoA. Pyruvate + CoA + NAD+ <=> Acetyl-CoA + CO2 + NADH + H+ (R00209, EC 1.2.1.104). Catalysed by pyruvate dehydrogenase E1 component subunit alpha: oxdhA1 (Nmag_1668), oxdhA2 (Nmag_3894); pyruvate dehydrogenase E1 component subunit beta: oxdhB1 (Nmag_1667), oxdhB2 (Nmag_3895); dihydrolipoyl dehydrogenase: lpdA1; pyruvate dehydrogenase E2 component (dihydrolipoyllysine-residue acetyltransferase): dsa1 (Nmag_1666).
Pyruvate => Acetyl-CoA. 2 Reduced ferredoxin + Acetyl-CoA + CO2 + 2 H+ <=> 2 Oxidized ferredoxin + Pyruvate + CoA (R01196, EC 1.2.7.1, 1.2.7.11). Catalysed by pyruvate ferredoxin oxidoreductase alpha subunit: porA (Nmag_2383); pyruvate ferredoxin oxidoreductase beta subunit: porB (Nmag_2382); 2-oxoglutarate/2-oxoacid ferredoxin oxidoreductase subunit alpha: korA; 2-oxoglutarate/2-oxoacid ferredoxin oxidoreductase subunit beta: korB.
3-Methyl-2-oxobutanoic acid => 2-Methylpropanoyl-CoA. 3-Methyl-2-oxobutanoic acid + CoA + NAD+ <=> 2-Methylpropanoyl-CoA + CO2 + NADH + H+ (R01210, EC 1.2.1.25). Catalysed by dihydrolipoyl dehydrogenase: lpdA1.
2-Oxobutanoate => Propanoyl-CoA. 2 Oxidized ferredoxin + 2-Oxobutanoate + CoA <=> 2 Reduced ferredoxin + Propanoyl-CoA + CO2 + 2 H+ (R01199, EC 1.2.7.1). Catalysed by pyruvate ferredoxin oxidoreductase alpha subunit: porA; pyruvate ferredoxin oxidoreductase beta subunit: porB.
2-Oxobutanoate <=> (S)-2-Aminobutanoate. (S)-2-Aminobutanoate + 2-Oxoglutarate <=> 2-Oxobutanoate + L-Glutamate (R10991, EC 2.6.1.42). Catalysed by branched-chain amino acid aminotransferase: ilvE, pabC.
(S)-3-Methyl-2-oxopentanoic acid => (S)-2-Methylbutanoyl-CoA. (S)-3-Methyl-2-oxopentanoic acid + CoA + NAD+ <=> (S)-2-Methylbutanoyl-CoA + CO2 + NADH + H+ (R03171, EC 1.2.1.25). Catalysed by dihydrolipoyl dehydrogenase: lpdA1.
Oxaloacetate <=> L-Aspartate. L-Aspartate + 2-Oxoglutarate <=> Oxaloacetate + L-Glutamate (R00355, EC 2.6.1.1). Catalysed by aspartate aminotransferase: aspC2, aspC4, aspC3.
alpha-Isopropylmalate => (2R,3S)-3-Isopropylmalate. (2R,3S)-3-Isopropylmalate <=> alpha-Isopropylmalate (R10170, EC 4.2.1.33). Catalysed by 3-isopropylmalate/(R)-2-methylmalate dehydratase large subunit: leuC; 3-isopropylmalate/(R)-2-methylmalate dehydratase small subunit: leuD.
(2R,3S)-3-Isopropylmalate => 4-Methyl-2-oxopentanoate. (2R,3S)-3-Isopropylmalate + NAD+ <=> 4-Methyl-2-oxopentanoate + CO2 + NADH + H+ (R10052, EC 1.1.1.85). Catalysed by 3-isopropylmalate dehydrogenase: leuB.
4-Methyl-2-oxopentanoate <=> L-Leucine. L-Leucine + 2-Oxoglutarate <=> 4-Methyl-2-oxopentanoate + L-Glutamate (R01090, EC 2.6.1.42). Catalysed by branched-chain amino acid aminotransferase: ilvE, pabC.
4-Methyl-2-oxopentanoate => 3-Methylbutanoyl-CoA. 4-Methyl-2-oxopentanoate + CoA + NAD+ <=> 3-Methylbutanoyl-CoA + CO2 + NADH + H+ (R01651, EC 1.2.1.25). Catalysed by dihydrolipoyl dehydrogenase: lpdA1.
L-Alanine <=> Pyruvate. L-Alanine + Glyoxylate <=> Pyruvate + Glycine (R00369, EC 2.6.1.44, 2.6.1.-). Catalysed by alanine-glyoxylate transaminase / serine-glyoxylate transaminase / serine-pyruvate transaminase: Nmag_0019; 2-aminoadipate transaminase: Nmag_0093.
2-(2'-Methylthio)ethylmalic acid <=> 3-(2'-Methylthio)ethylmalic acid (R08620, EC 4.2.1.170). Catalysed by 3-isopropylmalate/(R)-2-methylmalate dehydratase large subunit: leuC.
Links 2-Oxo-5-methylthiopentanoic acid and Homomethionine. 2-Oxo-5-methylthiopentanoic acid + L-Amino acid <=> Homomethionine + 2-Oxo acid (R08622, EC 2.6.1.-). Catalysed by branched-chain amino acid aminotransferase: ilvE, pabC.
2-(3'-Methylthio)propylmalic acid <=> 3-(3'-Methylthio)propylmalic acid (R08624, EC 4.2.1.170). Catalysed by 3-isopropylmalate/(R)-2-methylmalate dehydratase large subunit: leuC.
Links 2-Oxo-6-methylthiohexanoic acid and Dihomomethionine. 2-Oxo-6-methylthiohexanoic acid + L-Amino acid <=> Dihomomethionine + 2-Oxo acid (R08626, EC 2.6.1.-). Catalysed by branched-chain amino acid aminotransferase: ilvE, pabC.
2-(4'-Methylthio)butylmalic acid <=> 3-(4'-Methylthio)butylmalic acid (R08628, EC 4.2.1.170). Catalysed by 3-isopropylmalate/(R)-2-methylmalate dehydratase large subunit: leuC.
2-(5'-Methylthio)pentylmalic acid <=> 3-(5'-Methylthio)pentylmalic acid (R08634, EC 4.2.1.170). Catalysed by 3-isopropylmalate/(R)-2-methylmalate dehydratase large subunit: leuC.
2-(6'-Methylthio)hexylmalic acid <=> 3-(6'-Methylthio)hexylmalic acid (R08641, EC 4.2.1.170). Catalysed by 3-isopropylmalate/(R)-2-methylmalate dehydratase large subunit: leuC.
2-(7'-Methylthio)heptylmalic acid <=> 3-(7'-Methylthio)heptylmalic acid (R08645, EC 4.2.1.170). Catalysed by 3-isopropylmalate/(R)-2-methylmalate dehydratase large subunit: leuC.

Modules complete in this genome
Valine/isoleucine biosynthesis, pyruvate => valine / 2-oxobutanoate => isoleucine (M00019)
Citrate cycle, first carbon oxidation, oxaloacetate => 2-oxoglutarate (M00010)
Citrate cycle, second carbon oxidation, 2-oxoglutarate => oxaloacetate (M00011)
Ornithine biosynthesis, mediated by LysW, glutamate => ornithine (M00763)
Isoleucine biosynthesis, pyruvate => 2-oxobutanoate (M00535)
Leucine biosynthesis, 2-oxoisovalerate => 2-oxoisocaproate (M00432)
Pyruvate oxidation, pyruvate => acetyl-CoA (M00307)
